Organism: Mus musculus
Category: Metabolite Pathway / Metabolic

Description
A triglyceride (TG, triacylglycerol, TAG, or triacylglyceride) is an ester derived from glycerol and three fatty acids. Triglycerides are the main constituents of body fat in humans and other animals, as well as vegetable fat. They are also present in the blood to enable the bidirectional transference of adipose fat and blood glucose from the liver, and are a major component of human skin oils. (Wikipedia) De novo biosynthesis of triglycerides is also known as the phosphatidic acid pathway, and it is mainly associated with the liver and adipose tissue. All membrane-localized enzymes are coloured dark green in the image. First, dihydroxyacetone phosphate (or glycerone phosphate) from glycolysis is used by the cytosolic enzyme glycerol-3-phosphate dehydrogenase [NAD(+)] to synthesize sn-glycerol 3-phosphate. Second, the mitochondrial outer membrane enzyme glycerol-3-phosphate acyltransferase esterifies an acyl-group to the sn-1 position of sn-glycerol 3-phosphate to form 1-acyl-sn-glycerol 3-phosphate (lysophosphatidic acid or LPA). The next three steps are localized to the endoplasmic reticulum membrane. The enzyme 1-acyl-sn-glycerol-3-phosphate acyltransferase converts LPA into phosphatidic acid (1,2-diacyl-sn-glycerol 3-phosphate) by esterifying an acyl-group to the sn-2 position of the glycerol backbone. Next, magnesium-dependent phosphatidate phosphatase catalyzes the conversion of phosphatidic acid into diacylglycerol. Last, the enzyme diacylglycerol O-acyltransferase synthesizes triacylglycerol from diacylglycerol and a fatty acyl-CoA.

Proteins
Glycerol-3-phosphate dehydrogenase [NAD(+)], cytoplasmic (Gpd1, P13707)

Metabolites
Coenzyme A; DG(18:0/20:0/0:0); Dihydroxyacetone phosphate; Eicosanoyl-CoA; Glycerol 3-phosphate; Hydrogen Ion; LysoPA(18:0/0:0); NAD; NADH; PA(18:0/20:0); Phosphate; Stearidonoyl-CoA; Stearoyl-CoA; TG(18:0/20:0/18:4(6Z,9Z,12Z,15Z)); Water

Reactions among these elements
1. Dihydroxyacetone phosphate + NADH => Glycerol 3-phosphate + NAD; catalysed by Glycerol-3-phosphate dehydrogenase [NAD(+)], cytoplasmic (Gpd1)
2. Stearoyl-CoA + Glycerol 3-phosphate => Coenzyme A + LysoPA(18:0/0:0); catalysed by Glycerol-3-phosphate acyltransferase (Gpam), glycerol-3-phosphate acyltransferase
3. LysoPA(18:0/0:0) + Eicosanoyl-CoA => Coenzyme A + PA(18:0/20:0); catalysed by 1-Acyl-sn-glycerol-3-phosphate acyltransferase (Agpat2)
4. PA(18:0/20:0) + Water => DG(18:0/20:0/0:0) + Phosphate; catalysed by Phosphatidate phosphatase (Lpin1)
5. DG(18:0/20:0/0:0) + Stearidonoyl-CoA => TG(18:0/20:0/18:4(6Z,9Z,12Z,15Z)) + Coenzyme A; catalysed by Diacylglycerol O-acyltransferase

References
PMID 3027100, PMID 3755721, PMID 3015943, PMID 1721057, PMID 16682971, PMID 16141072, PMID 9299423, PMID 14656967, PMID 15367102, PMID 11792863, PMID 11138012, PMID 9789033

Pathway: De Novo Triacylglycerol Biosynthesis TG(18:0/20:0/18:4(6Z,9Z,12Z,15Z)) (SMP0133066)